GCF_022693435.1 (pascalaldo/bigg_models_data): Pentose phosphate pathway
Organism: an organism or community that the file does not name
14 reactions and 38 genes.
The model file names no subsystems; reactions are grouped by the subsystem or pathway that their identifiers have in BiGG, VMH, KEGG or MetaCyc, so a group may be only a fragment of its pathway.

1. Glucose 6-phosphate dehydrogenase, EC 1.1.1.363, 1.1.1.49
   D-Glucose 6-phosphate + NADP+ <-> 6-phospho-D-glucono-1,5-lactone + H+ + NADPH  (cytosol)
   Genes: CLOINNGCF_022693435_22210

2. 6-phosphogluconolactonase, EC 3.1.1.31
   6-phospho-D-glucono-1,5-lactone + H2O -> 6-Phospho-D-gluconate + H+  (cytosol)
   Genes: CLOINNGCF_022693435_09395 or CLOINNGCF_022693435_22220

3. 6-phosphogluconate dehydratase, EC 4.2.1.12
   6-Phospho-D-gluconate -> 2-Dehydro-3-deoxy-D-gluconate 6-phosphate + H2O  (cytosol)
   Genes: CLOINNGCF_022693435_03480

4. 2-dehydro-3-deoxy-phosphogluconate aldolase, EC 4.1.2.14, 4.1.2.55
   2-Dehydro-3-deoxy-D-gluconate 6-phosphate -> Glyceraldehyde 3-phosphate + Pyruvate  (cytosol)
   Genes: CLOINNGCF_022693435_09685 or CLOINNGCF_022693435_10835 or CLOINNGCF_022693435_18535 or CLOINNGCF_022693435_19170 or CLOINNGCF_022693435_19265

5. Transaldolase, EC 2.2.1.2
   Glyceraldehyde 3-phosphate + Sedoheptulose 7-phosphate <-> D-Erythrose 4-phosphate + D-Fructose 6-phosphate  (cytosol)
   Genes: CLOINNGCF_022693435_03055 or CLOINNGCF_022693435_10240 or CLOINNGCF_022693435_16775

6. Sedoheptulose 1,7-bisphosphate D-glyceraldehyde-3-phosphate-lyase, EC 4.1.2.13
   Sedoheptulose 1,7-bisphosphate <-> Dihydroxyacetone phosphate + D-Erythrose 4-phosphate  (cytosol)
   Genes: CLOINNGCF_022693435_00590 or CLOINNGCF_022693435_01535 or CLOINNGCF_022693435_19230 or CLOINNGCF_022693435_19565 or CLOINNGCF_022693435_19625 or CLOINNGCF_022693435_20095

7. Transketolase, EC 2.2.1.1
   D-Erythrose 4-phosphate + D-Xylulose 5-phosphate <-> D-Fructose 6-phosphate + Glyceraldehyde 3-phosphate  (cytosol)
   Genes: CLOINNGCF_022693435_09500 or CLOINNGCF_022693435_09505 or CLOINNGCF_022693435_16485 or CLOINNGCF_022693435_16490 or (CLOINNGCF_022693435_09500 and CLOINNGCF_022693435_09505)

8. Transketolase, EC 2.2.1.1
   Alpha-D-Ribose 5-phosphate + D-Xylulose 5-phosphate <-> Glyceraldehyde 3-phosphate + Sedoheptulose 7-phosphate  (cytosol)
   Genes: CLOINNGCF_022693435_09500 or CLOINNGCF_022693435_09505 or CLOINNGCF_022693435_16485 or CLOINNGCF_022693435_16490 or (CLOINNGCF_022693435_09500 and CLOINNGCF_022693435_09505)

9. Phosphofructokinase (s7p), EC 2.7.1.11
   ATP + Sedoheptulose 7-phosphate -> ADP + H+ + Sedoheptulose 1,7-bisphosphate  (cytosol)
   Genes: CLOINNGCF_022693435_03780 or CLOINNGCF_022693435_10530

10. Phosphogluconate dehydrogenase, EC 1.1.1.351, 1.1.1.44
   6-Phospho-D-gluconate + NADP+ -> CO2 + NADPH + D-Ribulose 5-phosphate  (cytosol)
   Genes: CLOINNGCF_022693435_17790 or CLOINNGCF_022693435_18505 or CLOINNGCF_022693435_22215

11. Ribulose 5-phosphate 3-epimerase, EC 5.1.3.1
   D-Ribulose 5-phosphate <-> D-Xylulose 5-phosphate  (cytosol)
   Genes: CLOINNGCF_022693435_01480 or CLOINNGCF_022693435_01755 or CLOINNGCF_022693435_14655 or CLOINNGCF_022693435_18420 or CLOINNGCF_022693435_19320

12. Ribose-5-phosphate isomerase, EC 5.3.1.6
   Alpha-D-Ribose 5-phosphate <-> D-Ribulose 5-phosphate  (cytosol)
   Genes: CLOINNGCF_022693435_01955 or CLOINNGCF_022693435_04935 or CLOINNGCF_022693435_06300 or CLOINNGCF_022693435_11505 or CLOINNGCF_022693435_22205

13. Glucose 6 phosphate isomerase, EC 5.1.3.15, 5.3.1.9
   D-Glucose 6-phosphate <-> Beta D glucose 6 phosphate  (cytosol)
   Genes: CLOINNGCF_022693435_14465

14. Beta-D-Glucose-6-phosphate NADP+ 1-oxoreductase, EC 1.1.1.363, 1.1.1.49
   Beta D glucose 6 phosphate + NADP+ -> 6-phospho-D-glucono-1,5-lactone + H+ + NADPH  (cytosol)
   Genes: CLOINNGCF_022693435_22210